Glyoxylate and dicarboxylate metabolism in Bacteroides sp. 20_3
Subsystem of AGORA 1.03 Bacteroides sp. 20_3, a genome-scale metabolic model of Bacteroides sp. 20_3. It holds 8 reactions and 7 genes.

1. Glycolaldehyde dehydrogenase (GCALDDr)
   glycolaldehyde + H2O + NAD+ <=> glycolate + 2 H+ + NADH  (cytosol)
   Genes: 469591.4.peg.3963

2. Glycolate dehydrogenase (NAD) (GLYCLTDxr)
   glycolate + NAD+ <=> glyoxylate + H+ + NADH  (cytosol)

3. glyoxalate carboligase (GLXCL), EC 4.1.1.47
   2 glyoxylate + H+ => 2-Hydroxy-3-oxopropanoate + CO2  (cytosol)

4. hydroxypyruvate isomerase (HPYRI), EC 5.3.1.22
   3-hydroxypyruvate <=> 2-Hydroxy-3-oxopropanoate  (cytosol)
   Genes: 469591.4.peg.1656

5. tartronate semialdehyde reductase (TRSARr), EC 1.1.1, 1.1.1.60
   2-Hydroxy-3-oxopropanoate + H+ + NADH <=> D-glycerate + NAD+  (cytosol)

6. Glycolate dehydrogenase (NAD) (GLYCLTDx), EC 1.1.1.26, 1.1.1.29, 1.1.1.79
   glyoxylate + H+ + NADH => glycolate + NAD+  (cytosol)
   Genes: 469591.4.peg.4203

7. Glycolate Dehydrogenase (NADP) (GLYCLTDy), EC 1.1.1.79
   glyoxylate + H+ + NADPH => glycolate + NADP+  (cytosol)
   Genes: 469591.4.peg.4203

8. Phosphoglycolate Phosphatase (PGLYCP), EC 3.1.3.18
   2-phosphonatoglycolate(3-) + H2O => glycolate + phosphate  (cytosol)
   Genes: 469591.4.peg.2556 or 469591.4.peg.2572 or 469591.4.peg.3441 or 469591.4.peg.939